One subsystem of AGORA2 Mycobacterium abscessus M159, a genome-scale metabolic model of Mycobacterium abscessus M159, version 2.01: 5 reactions and 7 genes.
Reactions are grouped by the subsystem they have in other AGORA2 strains.

1. UTP-Glucose-1-Phosphate Uridylyltransferase, EC 2.7.7.9
   D-Glucose 1-phosphate + H+ + UTP <-> Diphosphate + UDPglucose  (cytoplasm)
   Genes: UUI_RS0100025

2. UDPglucose 4-Epimerase, EC 5.1.3.2
   UDPglucose <-> UDP-D-galactose(2-)  (cytoplasm)
   Genes: UUI_RS0103220 or UUI_RS0105870 or UUI_RS0101225

3. Galactose-1-Phosphate Uridylyltransferase, EC 2.7.7.10, 2.7.7.64
   D-galactopyranose 1-phosphate + H+ + UTP <-> Diphosphate + UDP-D-galactose(2-)  (cytoplasm)
   Genes: UUI_RS0123115

4. b-galactosidase, EC 3.2.1.23
   H2O + Lactose -> D-Galactose + D-glucose  (cytoplasm)
   Genes: UUI_RS0109680

5. Galactokinase, EC 2.7.1.6
   ATP + D-Galactose -> ADP + D-galactopyranose 1-phosphate + H+  (cytoplasm)
   Genes: UUI_RS0123110

Genes: UUI_RS0123110, UUI_RS0123115, UUI_RS0100025, UUI_RS0109680, UUI_RS0103220, UUI_RS0105870, UUI_RS0101225

Subsystem: Galactose metabolism